Aminobacterium_colombiense_DSM_12261_SEED_model (Waschina/gapseqEval): Lysine degradation
Organism: Aminobacterium colombiense DSM 12261
3 reactions and 2 genes.
The model file names no subsystems; reactions are grouped by the subsystem or pathway that their identifiers have in BiGG, VMH, KEGG or MetaCyc, so a group may be only a fragment of its pathway.

1. 6-Amino-2-oxohexanoate cyclation
   2-Oxo-6-aminocaproate => H2O + H+ + delta1-Piperideine-2-carboxylate  (cytosol_0)
   Genes: unknown gene

2. N2 D 1 carboxylethyl L lysine NADP plus oxidoreductase L lysine forming, EC 1.5.1.16
   H2O + NADP + Lysopine <=> NADPH + Pyruvate + L-Lysine + H+  (cytosol_0)
   Genes: fig|572547.3.peg.812

3. L-Lysine 2,3-aminomutase, EC 5.4.3.2
   L-Lysine <=> L-beta-Lysine  (cytosol_0)
   Genes: fig|572547.3.peg.194

Genes: fig|572547.3.peg.194, fig|572547.3.peg.812